Path2Models BMID000000140720: Lipopolysaccharide biosynthesis
Organism: Mycobacterium bovis (strain BCG / Pasteur 1173P2)
6 reactions and 5 genes.
The model assigns no subsystems; reactions are grouped by the KEGG pathway of their KEGG reaction, so a group may be only a fragment of its pathway. Arrows are two-way because the pipeline did not curate directions.

reaction | equation | compartment | EC | gene rule | PMID
MNXR4759_i: D-glycero-beta-D-manno-heptose-7-phosphate aldose-ketose-isomerase | sedoheptulose 7-phosphate(2-) <=> D-glycero-beta-D-manno-heptose 7-phosphate | intracellular | 5.3.1.28 | BCG_0146 | -
MNXR2786_i: D-glycero-beta-D-manno-heptose 1,7-bisphosphate 7-phosphohydrolase | D-glycero-beta-D-manno-heptose 1,7-bisphosphate + H2O <=> D-glycero-beta-D-manno-heptose 1-phosphate + phosphate | intracellular | 3.1.3.82 | BCG_0147 | -
MNXR37169_i: R05146 | (KDO)2-(lauroyl)-lipid IVA + holo-[acyl-carrier protein] <=> a dodecanoyl-[acp] + (KDO)2-lipid IVA | intracellular | 2.3.1.- | BCG_2636c or MetaCyc_GJW7_2672_MONOMER | -
MNXR9090_i: ATP:D-glycero-alpha-D-manno-heptose 7-phosphate 1-phosphotransferase | H(+) + D-glycero-alpha-D-manno-heptose 1,7-bisphosphate + ADP <=> ATP + D-glycero-alpha-D-manno-heptose 7-phosphate | intracellular | 2.7.1.168 | BCG_0149 | -
MNXR19003_i: D-glycero-alpha-D-manno-heptose 7-phosphate aldose-ketose-isomerase | sedoheptulose 7-phosphate(2-) <=> D-glycero-alpha-D-manno-heptose 7-phosphate | intracellular | 5.3.1.28 | BCG_0146 | -
MNXR9056_i: D-glycero-alpha-D-manno-heptose 1,7-bisphosphate 7-phosphohydrolase | H2O + D-glycero-alpha-D-manno-heptose 1,7-bisphosphate <=> D-glycero-alpha-D-manno-heptose 1-phosphate + phosphate | intracellular | 3.1.3.83 | BCG_0147 | -

Genes: BCG_0146, BCG_0147, BCG_2636c, MetaCyc_GJW7_2672_MONOMER, BCG_0149